Alanine, aspartate and glutamate metabolism - Xanthomonas oryzae pv. oryzae PXO99A
KEGG pathway xop00250
Organism: Xanthomonas oryzae pv. oryzae PXO99A (Prokaryotes > Bacteria > other Gammaproteobacteria > Xanthomonas)
Genes are placed on KEGG's reference pathway by orthology. The organism may not use every step.
Class: Metabolism > Amino acid metabolism

Reactions:
Succinate semialdehyde => Succinate. Succinate semialdehyde + NAD+ + H2O <=> Succinate + NADH + H+ (R00713, EC 1.2.1.16). Catalysed by succinate-semialdehyde dehydrogenase / glutarate-semialdehyde dehydrogenase: yneI (PXO_00454).
Succinate semialdehyde => Succinate. Succinate semialdehyde + NADP+ + H2O <=> Succinate + NADPH + H+ (R00714, EC 1.2.1.16, 1.2.1.79). Catalysed by succinate-semialdehyde dehydrogenase / glutarate-semialdehyde dehydrogenase: yneI.
L-Glutamate <=> Ammonia + 2-Oxoglutarate. L-Glutamate + NAD+ + H2O <=> 2-Oxoglutarate + Ammonia + NADH + H+ (R00243, EC 1.4.1.2). Catalysed by glutamate dehydrogenase: PXO_00479.
L-Glutamate <=> Ammonia + 2-Oxoglutarate. L-Glutamate + NADP+ + H2O <=> 2-Oxoglutarate + Ammonia + NADPH + H+ (R00248, EC 1.4.1.13). Catalysed by glutamate synthase (NADPH) large chain: PXO_03319; glutamate synthase (NADPH) small chain: PXO_03318.
L-Glutamine + 2-Oxoglutarate => L-Glutamate. 2 L-Glutamate + NADP+ <=> L-Glutamine + 2-Oxoglutarate + NADPH + H+ (R00114, EC 1.4.1.13). Catalysed by glutamate synthase (NADPH) large chain: PXO_03319; glutamate synthase (NADPH) small chain: PXO_03318.
L-Glutamate => L-Glutamine. ATP + L-Glutamate + Ammonia <=> ADP + Orthophosphate + L-Glutamine (R00253, EC 6.3.1.2). Catalysed by glutamine synthetase: glnA (PXO_03568), PXO_00464, PXO_00463, PXO_01963.
L-Glutamine => Ammonia + L-Glutamate. L-Glutamine + H2O <=> L-Glutamate + Ammonia (R00256, EC 6.3.5.5). Catalysed by carbamoyl-phosphate synthase large subunit: carB (PXO_00086); carbamoyl-phosphate synthase small subunit: carA (PXO_00088).
L-Glutamine => Carbamoyl phosphate. 2 ATP + L-Glutamine + HCO3- + H2O <=> 2 ADP + Orthophosphate + L-Glutamate + Carbamoyl phosphate (R00575, EC 6.3.5.5). Catalysed by carbamoyl-phosphate synthase large subunit: carB; carbamoyl-phosphate synthase small subunit: carA.
2-Oxoglutaramate => 2-Oxoglutarate. 2-Oxoglutaramate + H2O <=> 2-Oxoglutarate + Ammonia (R00269, EC 3.5.1.3). Catalysed by omega-amidase: PXO_00867, PXO_06060.
L-Glutamine => D-Glucosamine 6-phosphate. L-Glutamine + D-Fructose 6-phosphate <=> L-Glutamate + D-Glucosamine 6-phosphate (R00768, EC 2.6.1.16). Catalysed by glutamine---fructose-6-phosphate transaminase (isomerizing): glmS (PXO_03126), PXO_04323.
L-Glutamine => 5-Phosphoribosylamine. 5-Phosphoribosylamine + Diphosphate + L-Glutamate <=> L-Glutamine + 5-Phospho-alpha-D-ribose 1-diphosphate + H2O (R01072, EC 2.4.2.14). Catalysed by amidophosphoribosyltransferase: purF (PXO_02504).
(S)-1-Pyrroline-5-carboxylate <=> L-Glutamate. (S)-1-Pyrroline-5-carboxylate + NAD+ + 2 H2O <=> L-Glutamate + NADH + H+ (R00707, EC 1.2.1.88). Catalysed by RHH-type transcriptional regulator, proline utilization regulon repressor / proline dehydrogenase / delta 1-pyrroline-5-carboxylate dehydrogenase: PXO_04017.
(S)-1-Pyrroline-5-carboxylate <=> L-Glutamate. (S)-1-Pyrroline-5-carboxylate + NADP+ + 2 H2O <=> L-Glutamate + NADPH + H+ (R00708, EC 1.2.1.88). Catalysed by RHH-type transcriptional regulator, proline utilization regulon repressor / proline dehydrogenase / delta 1-pyrroline-5-carboxylate dehydrogenase: PXO_04017.
L-Alanine <=> Pyruvate. L-Alanine + 2-Oxoglutarate <=> Pyruvate + L-Glutamate (R00258, EC 2.6.1.2). Catalysed by alanine-synthesizing transaminase: PXO_02420.
2-Oxosuccinamate => Oxaloacetate. 2-Oxosuccinamate + H2O <=> Oxaloacetate + Ammonia (R00348, EC 3.5.1.3). Catalysed by omega-amidase: PXO_00867, PXO_06060.
L-Asparagine => L-Aspartate. L-Asparagine + H2O <=> L-Aspartate + Ammonia (R00485, EC 3.5.1.1). Catalysed by L-asparaginase: PXO_04559.
L-Aspartate <=> L-Asparagine. ATP + L-Aspartate + L-Glutamine + H2O <=> AMP + Diphosphate + L-Asparagine + L-Glutamate (R00578, EC 6.3.5.4). Catalysed by asparagine synthase (glutamine-hydrolysing): asnB (PXO_04798), asnB (PXO_01146).
L-Aspartate => N6-(1,2-Dicarboxyethyl)-AMP. GTP + IMP + L-Aspartate <=> GDP + Orthophosphate + N6-(1,2-Dicarboxyethyl)-AMP (R01135, EC 6.3.4.4). Catalysed by adenylosuccinate synthase: purA (PXO_02633).
N6-(1,2-Dicarboxyethyl)-AMP => Fumarate. N6-(1,2-Dicarboxyethyl)-AMP <=> Fumarate + AMP (R01083, EC 4.3.2.2). Catalysed by adenylosuccinate lyase: purB (PXO_01205).
L-Aspartate => N-Carbamoyl-L-aspartate. Carbamoyl phosphate + L-Aspartate <=> Orthophosphate + N-Carbamoyl-L-aspartate (R01397, EC 2.1.3.2). Catalysed by aspartate carbamoyltransferase catalytic subunit: pyrB (PXO_02002).
L-Aspartate => N-(L-Arginino)succinate. ATP + L-Citrulline + L-Aspartate <=> AMP + Diphosphate + N-(L-Arginino)succinate (R01954, EC 6.3.4.5). Catalysed by argininosuccinate synthase: argG (PXO_00352).
N-(L-Arginino)succinate => Fumarate. N-(L-Arginino)succinate <=> Fumarate + L-Arginine (R01086, EC 4.3.2.1). Catalysed by argininosuccinate lyase: PXO_00346.
